One subsystem of Veillonella dispar ATCC 17748 (cgj-tang/MAMBO_MCMC_run), a genome-scale metabolic model of Veillonella dispar ATCC 17748: 68 reactions and 5 genes.
The model file names no subsystems; reactions are grouped by the subsystem or pathway that their identifiers have in BiGG, VMH, KEGG or MetaCyc, so a group may be only a fragment of its pathway.

1. fatty-acid--CoA ligase (ANTEISO15), EC 6.2.1.3
   ATP + CoA + Fatty acid (Anteiso-C15:0) ⇌ fa4coa,Anteiso-C15:0 CoA Anteisopentadecanoyl-CoA + AMP + Diphosphate  (cytosol)
   Genes: g.2193.peg.1184

2. fatty-acid--CoA ligase (ANTEISO17), EC 6.2.1.3
   ATP + CoA + Fatty acid (Anteiso-C17:0) ⇌ fa12coa,Anteiso-C17:0 CoA Anteisoheptadecanoyl-CoA + AMP + Diphosphate  (cytosol)
   Genes: g.2193.peg.1184

3. fatty-acid--CoA ligase (ISO14), EC 6.2.1.3
   ATP + CoA + Fatty acid (Iso-C14:0) ⇌ AMP + fa1coa,Iso-C14:0 CoA Isotetradecanoyl-CoA + Diphosphate  (cytosol)
   Genes: g.2193.peg.1184

4. fatty-acid--CoA ligase (ISO15), EC 6.2.1.3
   ATP + CoA + Fatty acid (Iso-C15:0) ⇌ AMP + fa3coa,Iso-C15:0 CoA Isopentadecanoyl-CoA + Diphosphate  (cytosol)
   Genes: g.2193.peg.1184

5. fatty-acid--CoA ligase (ISO16), EC 6.2.1.3
   ATP + CoA + Fatty acid (iso-C16:0) ⇌ AMP + fa6coa,Iso-C16:0 CoA Isohexadecanoyl-CoA + Diphosphate  (cytosol)
   Genes: g.2193.peg.1184

6. fatty-acid--CoA ligase (ISO17), EC 6.2.1.3
   ATP + CoA + Fatty acid (Iso-C17:0) ⇌ AMP + fa11coa, Iso-C17:0 CoA Isoheptadecanoyl-CoA + Diphosphate  (cytosol)
   Genes: g.2193.peg.1184

7. 10-methyl-3-hydroxy-dodecanoyl-ACP hydro-lyase, EC 4.2.1.59
   10-methyl-3-hydroxy-dodecanoyl-ACP → 10-methyl-trans-dodec-2-enoyl-ACP + H2O  (cytosol)
   Genes: Unknown

8. 10mtddec2eACP[c][e]:nad[c]P+ oxidoreductase (A-specific), EC 1.3.1.10
   10-methyl-trans-dodec-2-enoyl-ACP + H+ + NADPH → 10-methyl-dodecanoyl-ACP + NADP+  (cytosol)
   Genes: Unknown

9. 10-methyl-dodecanoyl-ACPmalonyl-[acyl-carrier-protein] C-acyltransferase (decarboxylating), EC 2.3.1.41
   10-methyl-dodecanoyl-ACP + H+ + Malonyl-[acyl-carrier protein] → 12-methyl-3-oxo-tetra-decanoyl-ACP + acyl carrier protein + CO2  (cytosol)
   Genes: g.2193.peg.1484 and g.2193.peg.1295

10. 12-methyl-3-oxo-tetra-decanoyl-ACPNADP+ oxidoreductase, EC 1.1.1.100
   12-methyl-3-oxo-tetra-decanoyl-ACP + H+ + NADPH ⇌ 12-methyl-3-hydroxy-tetra-decanoyl-ACP + NADP+  (cytosol)
   Genes: g.2193.peg.1081

11. 12-methyl-3-hydroxy-tetra-decanoyl-ACP hydro-lyase, EC 4.2.1.59
   12-methyl-3-hydroxy-tetra-decanoyl-ACP → 12-methyl-trans-tetra-dec-2-enoyl-ACP + H2O  (cytosol)
   Genes: Unknown

12. 12mtmrs2eACP[c][e]:nad[c]P+ oxidoreductase (A-specific), EC 1.3.1.10
   12-methyl-trans-tetra-dec-2-enoyl-ACP + H+ + NADPH → 12-methyl-tetra-decanoyl-ACP + NADP+  (cytosol)
   Genes: Unknown

13. 12-methyl-tetra-decanoyl-ACPmalonyl-[acyl-carrier-protein] C-acyltransferase (decarboxylating), EC 2.3.1.41
   12-methyl-tetra-decanoyl-ACP + H+ + Malonyl-[acyl-carrier protein] → 14-methyl-3-oxo-hexa-decanoyl-ACP + acyl carrier protein + CO2  (cytosol)
   Genes: g.2193.peg.1295 and g.2193.peg.1484

14. 14-methyl-3-oxo-hexa-decanoyl-ACPNADP+ oxidoreductase, EC 1.1.1.100
   14-methyl-3-oxo-hexa-decanoyl-ACP + H+ + NADPH ⇌ 14-methyl-3-hydroxy-hexa-decanoyl-ACP + NADP+  (cytosol)
   Genes: g.2193.peg.1081

15. 14-methyl-3-hydroxy-hexa-decanoyl-ACP hydro-lyase, EC 4.2.1.59
   14-methyl-3-hydroxy-hexa-decanoyl-ACP → 14-methyl-trans-hexa-dec-2-enoyl-ACP + H2O  (cytosol)
   Genes: Unknown

16. 14-methyl-trans-hexa-dec-2-enoyl-ACPNAD+ oxidoreductase (A-specific), EC 1.3.1.9
   14-methyl-trans-hexa-dec-2-enoyl-ACP + H+ + NADH → 14-methyl-hexa-decanoyl-ACP + NAD+  (cytosol)
   Genes: Unknown

17. Fatty-acyl-ACP synthase (n-C14:0ACP), reversed
   acyl carrier protein + CO2 + H2O + Myristoyl-ACP (n-C14:0ACP) + 2 NADP+ → Dodecanoyl-ACP (n-C12:0ACP) + 3 H+ + Malonyl-[acyl-carrier protein] + 2 NADPH  (cytosol)
   Genes: Unknown

18. 10-methyl-undecanoyl-ACPmalonyl-[acyl-carrier-protein] C-acyltransferase (decarboxylating), EC 2.3.1.41
   10-methyl-undecanoyl-ACP + H+ + Malonyl-[acyl-carrier protein] → 12-methyl-3-oxo-tridecanoyl-ACP + acyl carrier protein + CO2  (cytosol)
   Genes: g.2193.peg.1295 and g.2193.peg.1484

19. 12-methyl-3-oxo-tridecanoyl-ACPNADP+ oxidoreductase, EC 1.1.1.100
   12-methyl-3-oxo-tridecanoyl-ACP + H+ + NADPH ⇌ 12-methyl-3-hydroxy-tridecanoyl-ACP + NADP+  (cytosol)
   Genes: g.2193.peg.1081

20. 11-methyl-dodecanoyl-ACPmalonyl-[acyl-carrier-protein] C-acyltransferase (decarboxylating), EC 2.3.1.41
   11-methyl-dodecanoyl-ACP + H+ + Malonyl-[acyl-carrier protein] → 13-methyl-3-oxo-tetra-decanoyl-ACP + acyl carrier protein + CO2  (cytosol)
   Genes: g.2193.peg.1295 and g.2193.peg.1484

21. 13-methyl-3-oxo-tetra-decanoyl-ACPNADP+ oxidoreductase, EC 1.1.1.100
   13-methyl-3-oxo-tetra-decanoyl-ACP + H+ + NADPH ⇌ 13-methyl-3-hydroxy-tetra-decanoyl-ACP + NADP+  (cytosol)
   Genes: g.2193.peg.1081

22. 13-methyl-3-hydroxy-tetra-decanoyl-ACP hydro-lyase, EC 4.2.1.59
   13-methyl-3-hydroxy-tetra-decanoyl-ACP → 13-methyl-trans-tetra-dec-2-enoyl-ACP + H2O  (cytosol)
   Genes: Unknown

23. 13mtmrs2eACP[c][e]:nad[c]P+ oxidoreductase (A-specific), EC 1.3.1.10
   13-methyl-trans-tetra-dec-2-enoyl-ACP + H+ + NADPH → 13-methyl-tetra-decanoyl-ACP + NADP+  (cytosol)
   Genes: Unknown

24. 13-methyl-tetra-decanoyl-ACPmalonyl-[acyl-carrier-protein] C-acyltransferase (decarboxylating), EC 2.3.1.41
   13-methyl-tetra-decanoyl-ACP + H+ + Malonyl-[acyl-carrier protein] → 15-methyl-3-oxo-hexa-decanoyl-ACP + acyl carrier protein + CO2  (cytosol)
   Genes: g.2193.peg.1484 and g.2193.peg.1295

25. 15-methyl-3-oxo-hexa-decanoyl-ACPNADP+ oxidoreductase, EC 1.1.1.100
   15-methyl-3-oxo-hexa-decanoyl-ACP + H+ + NADPH ⇌ 15-methyl-3-hydroxy-hexa-decanoyl-ACP + NADP+  (cytosol)
   Genes: g.2193.peg.1081

26. 15-methyl-3-hydroxy-hexa-decanoyl-ACP hydro-lyase, EC 4.2.1.59
   15-methyl-3-hydroxy-hexa-decanoyl-ACP → 15-methyl-trans-hexa-dec-2-enoyl-ACP + H2O  (cytosol)
   Genes: Unknown

27. 15-methyl-trans-hexa-dec-2-enoyl-ACPNAD+ oxidoreductase (A-specific), EC 1.3.1.9
   15-methyl-trans-hexa-dec-2-enoyl-ACP + H+ + NADH → 15-methyl-hexa-decanoyl-ACP + NAD+  (cytosol)
   Genes: Unknown

28. 12-methyl-tridecanoyl-ACPmalonyl-[acyl-carrier-protein] C-acyltransferase (decarboxylating), EC 2.3.1.41
   12-methyl-tridecanoyl-ACP + H+ + Malonyl-[acyl-carrier protein] → 14-methyl-3-oxo-pentadecanoyl-ACP + acyl carrier protein + CO2  (cytosol)
   Genes: g.2193.peg.1295 and g.2193.peg.1484

29. 14-methyl-3-oxo-pentadecanoyl-ACPNADP+ oxidoreductase, EC 1.1.1.100
   14-methyl-3-oxo-pentadecanoyl-ACP + H+ + NADPH ⇌ 14-methyl-3-hydroxy-pentadecanoyl-ACP + NADP+  (cytosol)
   Genes: g.2193.peg.1081

30. 2-methylpropionyl-ACPmalonyl-[acyl-carrier-protein] C-acyltransferase (decarboxylating), EC 2.3.1.41
   2-methylpropionyl-ACP,isobutyryl-ACP + H+ + Malonyl-[acyl-carrier protein] → 4-methyl-3-oxo-pentanoyl-ACP + acyl carrier protein + CO2  (cytosol)
   Genes: g.2193.peg.1484 and g.2193.peg.1295

31. 4-methyl-3-oxo-pentanoyl-ACPNADP+ oxidoreductase, EC 1.1.1.100
   4-methyl-3-oxo-pentanoyl-ACP + H+ + NADPH ⇌ 4-methyl-3-hydroxy-pentanoyl-ACP + NADP+  (cytosol)
   Genes: g.2193.peg.1081

32. 3-methylbutanoyl-ACPmalonyl-[acyl-carrier-protein] C-acyltransferase (decarboxylating), EC 2.3.1.41
   3-methylbutanoyl-ACP,isovaleryl-ACP + H+ + Malonyl-[acyl-carrier protein] → 5-methyl-3-oxo-hexanoyl-ACP + acyl carrier protein + CO2  (cytosol)
   Genes: g.2193.peg.1295 and g.2193.peg.1484

33. 5-methyl-3-oxo-hexanoyl-ACPNADP+ oxidoreductase, EC 1.1.1.100
   5-methyl-3-oxo-hexanoyl-ACP + H+ + NADPH ⇌ 5-methyl-3-hydroxy-hexanoyl-ACP + NADP+  (cytosol)
   Genes: g.2193.peg.1081

34. 5-methyl-3-hydroxy-hexanoyl-ACP hydro-lyase, EC 4.2.1.59
   5-methyl-3-hydroxy-hexanoyl-ACP → 5-methyl-trans-hex-2-enoyl-ACP + H2O  (cytosol)
   Genes: Unknown

35. 5mthex2eACP[c][e]:nad[c]P+ oxidoreductase (A-specific), EC 1.3.1.10
   5-methyl-trans-hex-2-enoyl-ACP + H+ + NADPH → 5-methyl-hexanoyl-ACP + NADP+  (cytosol)
   Genes: Unknown

36. 5-methyl-hexanoyl-ACPmalonyl-[acyl-carrier-protein] C-acyltransferase (decarboxylating), EC 2.3.1.41
   5-methyl-hexanoyl-ACP + H+ + Malonyl-[acyl-carrier protein] → 7-methyl-3-oxo-octanoyl-ACP + acyl carrier protein + CO2  (cytosol)
   Genes: g.2193.peg.1295 and g.2193.peg.1484

37. 7-methyl-3-oxo-octanoyl-ACPNADP+ oxidoreductase, EC 1.1.1.100
   7-methyl-3-oxo-octanoyl-ACP + H+ + NADPH ⇌ 7-methyl-3-hydroxy-octanoyl-ACP + NADP+  (cytosol)
   Genes: g.2193.peg.1081

38. 7-methyl-3-hydroxy-octanoyl-ACP hydro-lyase, EC 4.2.1.59
   7-methyl-3-hydroxy-octanoyl-ACP → 7-methyl-trans-oct-2-enoyl-ACP + H2O  (cytosol)
   Genes: Unknown

39. 7mtoct2eACP[c][e]:nad[c]P+ oxidoreductase (A-specific), EC 1.3.1.10
   7-methyl-trans-oct-2-enoyl-ACP + H+ + NADPH → 7-methyl-octanoyl-ACP + NADP+  (cytosol)
   Genes: Unknown

40. 7-methyl-octanoyl-ACPmalonyl-[acyl-carrier-protein] C-acyltransferase (decarboxylating), EC 2.3.1.41
   7-methyl-octanoyl-ACP + H+ + Malonyl-[acyl-carrier protein] → 9-methyl-3-oxo-decanoyl-ACP + acyl carrier protein + CO2  (cytosol)
   Genes: g.2193.peg.1295 and g.2193.peg.1484

41. 9-methyl-3-oxo-decanoyl-ACPNADP+ oxidoreductase, EC 1.1.1.100
   9-methyl-3-oxo-decanoyl-ACP + H+ + NADPH ⇌ 9-methyl-3-hydroxy-decanoyl-ACP + NADP+  (cytosol)
   Genes: g.2193.peg.1081

42. 9-methyl-3-hydroxy-decanoyl-ACP hydro-lyase, EC 4.2.1.59
   9-methyl-3-hydroxy-decanoyl-ACP → 9-methyl-trans-dec-2-enoyl-ACP + H2O  (cytosol)
   Genes: Unknown

43. 9mtdec2eACP[c][e]:nad[c]P+ oxidoreductase (A-specific, EC 1.3.1.10
   9-methyl-trans-dec-2-enoyl-ACP + H+ + NADPH → 9-methyl-decanoyl-ACP + NADP+  (cytosol)
   Genes: Unknown

44. 9-methyl-decanoyl-ACPmalonyl-[acyl-carrier-protein] C-acyltransferase (decarboxylating), EC 2.3.1.41
   9-methyl-decanoyl-ACP + H+ + Malonyl-[acyl-carrier protein] → 11-methyl-3-oxo-dodecanoyl-ACP + acyl carrier protein + CO2  (cytosol)
   Genes: g.2193.peg.1295 and g.2193.peg.1484

45. 11-methyl-3-oxo-dodecanoyl-ACPNADP+ oxidoreductase, EC 1.1.1.100
   11-methyl-3-oxo-dodecanoyl-ACP + H+ + NADPH ⇌ 11-methyl-3-hydroxy-dodecanoyl-ACP + NADP+  (cytosol)
   Genes: g.2193.peg.1081

46. 11-methyl-3-hydroxy-dodecanoyl-ACP hydro-lyase, EC 4.2.1.59
   11-methyl-3-hydroxy-dodecanoyl-ACP → 11-methyl-trans-dodec-2-enoyl-ACP + H2O  (cytosol)
   Genes: Unknown

47. 11-methyl-trans-dodec-2-enoyl-ACPNAD+ oxidoreductase (A-specific), EC 1.3.1.9
   11-methyl-trans-dodec-2-enoyl-ACP + H+ + NADH → 11-methyl-dodecanoyl-ACP + NAD+  (cytosol)
   Genes: Unknown

48. 4-methyl-3-oxo-hexanoyl-ACPmalonyl-[acyl-carrier-protein] C-acyltransferase (decarboxylating), EC 2.3.1.41
   2-methylbutanoyl-ACP,2-methylbutyryl-ACP + H+ + Malonyl-[acyl-carrier protein] → 4-methyl-3-oxo-hexanoyl-ACP + acyl carrier protein + CO2  (cytosol)
   Genes: g.2193.peg.1484 and g.2193.peg.1295

49. 4-methyl-3-oxo-hexanoyl-ACPNADP+ oxidoreductase, EC 1.1.1.100
   4-methyl-3-oxo-hexanoyl-ACP + H+ + NADPH ⇌ 4-methyl-3-hydroxy-hexanoyl-ACP + NADP+  (cytosol)
   Genes: g.2193.peg.1081

50. 4-methyl-3-hydroxy-hexanoyl-ACP hydro-lyase, EC 4.2.1.59
   4-methyl-3-hydroxy-hexanoyl-ACP → 4-methyl-trans-hex-2-enoyl-ACP + H2O  (cytosol)
   Genes: Unknown

51. 4mthex2eACP[c][e]:nad[c]P+ oxidoreductase (A-specific), EC 1.3.1.10
   4-methyl-trans-hex-2-enoyl-ACP + H+ + NADPH → 4-methyl-hexanoyl-ACP + NADP+  (cytosol)
   Genes: Unknown

52. 4-methyl-hexanoyl-ACPmalonyl-[acyl-carrier-protein] C-acyltransferase (decarboxylating), EC 2.3.1.41
   4-methyl-hexanoyl-ACP + H+ + Malonyl-[acyl-carrier protein] → 6-methyl-3-oxo-octanoyl-ACP + acyl carrier protein + CO2  (cytosol)
   Genes: g.2193.peg.1295 and g.2193.peg.1484

53. 6-methyl-3-oxo-octanoyl-ACPNADP+ oxidoreductase, EC 1.1.1.100
   6-methyl-3-oxo-octanoyl-ACP + H+ + NADPH ⇌ 6-methyl-3-hydroxy-octanoyl-ACP + NADP+  (cytosol)
   Genes: g.2193.peg.1081

54. 6-methyl-3-hydroxy-octanoyl-ACP hydro-lyase, EC 4.2.1.59
   6-methyl-3-hydroxy-octanoyl-ACP → 6-methyl-trans-oct-2-enoyl-ACP + H2O  (cytosol)
   Genes: Unknown

55. 6mtoct2eACP[c][e]:nad[c]P+ oxidoreductase (A-specific), EC 1.3.1.10
   6-methyl-trans-oct-2-enoyl-ACP + H+ + NADPH → 6-methyl-octanoyl-ACP + NADP+  (cytosol)
   Genes: Unknown

56. 6-methyl-octanoyl-ACPmalonyl-[acyl-carrier-protein] C-acyltransferase (decarboxylating), EC 2.3.1.41
   6-methyl-octanoyl-ACP + H+ + Malonyl-[acyl-carrier protein] → 8-methyl-3-oxo-decanoyl-ACP + acyl carrier protein + CO2  (cytosol)
   Genes: g.2193.peg.1295 and g.2193.peg.1484

57. 8-methyl-3-oxo-decanoyl-ACPNADP+ oxidoreductase, EC 1.1.1.100
   8-methyl-3-oxo-decanoyl-ACP + H+ + NADPH ⇌ 8-methyl-3-hydroxy-decanoyl-ACP + NADP+  (cytosol)
   Genes: g.2193.peg.1081

58. 8-methyl-3-hydroxy-decanoyl-ACP hydro-lyase, EC 4.2.1.59
   8-methyl-3-hydroxy-decanoyl-ACP → 8-methyl-trans-dec-2-enoyl-ACP + H2O  (cytosol)
   Genes: Unknown

59. 8mtdec2eACP[c][e]:nad[c]P+ oxidoreductase (A-specific), EC 1.3.1.10
   8-methyl-trans-dec-2-enoyl-ACP + H+ + NADPH → 8-methyl-decanoyl-ACP + NADP+  (cytosol)
   Genes: Unknown

60. 8-methyl-decanoyl-ACPmalonyl-[acyl-carrier-protein] C-acyltransferase (decarboxylating), EC 2.3.1.41
   8-methyl-decanoyl-ACP + H+ + Malonyl-[acyl-carrier protein] → 10-methyl-3-oxo-dodecanoyl-ACP + acyl carrier protein + CO2  (cytosol)
   Genes: g.2193.peg.1295 and g.2193.peg.1484

61. 10-methyl-3-oxo-dodecanoyl-ACPNADP+ oxidoreductase, EC 1.1.1.100
   10-methyl-3-oxo-dodecanoyl-ACP + H+ + NADPH ⇌ 10-methyl-3-hydroxy-dodecanoyl-ACP + NADP+  (cytosol)
   Genes: g.2193.peg.1081

62. 4-methyl-pentanoyl-ACPmalonyl-[acyl-carrier-protein] C-acyltransferase (decarboxylating), EC 2.3.1.41
   4-methyl-pentanoyl-ACP + H+ + Malonyl-[acyl-carrier protein] → 6-methyl-3-oxo-heptanoyl-ACP + acyl carrier protein + CO2  (cytosol)
   Genes: g.2193.peg.1484 and g.2193.peg.1295

63. 6-methyl-3-oxo-heptanoyl-ACPNADP+ oxidoreductase, EC 1.1.1.100
   6-methyl-3-oxo-heptanoyl-ACP + H+ + NADPH ⇌ 6-methyl-3-hydroxy-heptanoyl-ACP + NADP+  (cytosol)
   Genes: g.2193.peg.1081

64. 6-methyl-heptanoyl-ACPmalonyl-[acyl-carrier-protein] C-acyltransferase (decarboxylating), EC 2.3.1.41
   6-methyl-heptanoyl-ACP + H+ + Malonyl-[acyl-carrier protein] → 8-methyl-3-oxo-nonanoyl-ACP + acyl carrier protein + CO2  (cytosol)
   Genes: g.2193.peg.1295 and g.2193.peg.1484

65. 8-methyl-3-oxo-nonanoyl-ACPNADP+ oxidoreductase, EC 1.1.1.100
   8-methyl-3-oxo-nonanoyl-ACP + H+ + NADPH ⇌ 8-methyl-3-hydroxy-nonanoyl-ACP + NADP+  (cytosol)
   Genes: g.2193.peg.1081

66. 8-methyl-nonanoyl-ACPmalonyl-[acyl-carrier-protein] C-acyltransferase (decarboxylating), EC 2.3.1.41
   8-methyl-nonanoyl-ACP + H+ + Malonyl-[acyl-carrier protein] → 10-methyl-3-oxo-undecanoyl-ACP + acyl carrier protein + CO2  (cytosol)
   Genes: g.2193.peg.1484 and g.2193.peg.1295

67. 10-methyl-3-oxo-undecanoyl-ACPNADP+ oxidoreductase, EC 1.1.1.100
   10-methyl-3-oxo-undecanoyl-ACP + H+ + NADPH ⇌ 10-methyl-3-hydroxy-undecanoyl-ACP + NADP+  (cytosol)
   Genes: g.2193.peg.1081

68. 3-hydroxy-palmetoyl-ACP synthesis, EC 2.3.1.41
   2 H+ + Malonyl-[acyl-carrier protein] + Myristoyl-ACP (n-C14:0ACP) + NADPH → R-3-hydroxypalmitoyl-[acyl-carrier protein] + acyl carrier protein + CO2 + NADP+  (cytosol)

Genes: Unknown, g.2193.peg.1081, g.2193.peg.1295, g.2193.peg.1484, g.2193.peg.1184

Subsystem: Fatty acid synthesis